AGORA2 Escherichia coli MS 187 1: Vitamin A metabolism
Organism: Escherichia coli MS 187 1
6 reactions and 11 genes.

reaction | equation | compartment | EC | gene rule | PMID
Retinol Dehydrogenase (All-Trans) | NAD+ + All-trans-Retinol <=> H+ + NADH + All-trans-Retinal | cytosol | 1.1.1.1, 1.1.1.105 | WP_024198738.1 or HMPREF9550_RS19520 or HMPREF9550_RS19920 or WP_000645220.1 or HMPREF9550_RS17990 or WP_001301151.1 or HMPREF9550_RS11785 | -
Retinal Dehydrogenase | H2O + NAD+ + All-trans-Retinal => 2 H+ + NADH + all-trans-retinoate | cytosol | 1.2.1.36 | HMPREF9550_RS18950 | -
Retinol Isomerase (11-Cis) | All-trans-Retinol <=> 11-cis-retinol | cytosol | 5.2.1.7 | WP_001216325.1 | -
Long-Chain-Alcohol O-Fatty-Acyltransferase | Palmitoyl-CoA (n-C16:0CoA) + 11-cis-retinol <=> 11-Cis-Retinyl-Palmitate + CoA | cytosol | 2.3.1.75, 2.3.1.76, 2.3.1.135 | WP_000086716.1 or HMPREF9550_RS04440 | -
Acyl-CoA:retinol O-acyltransferase | Acyl coenzyme A + All-trans-Retinol <=> Retinyl Ester + CoA + H+ | cytosol | - | HMPREF9550_RS04440 or WP_000086716.1 | -
retinal:NAD+ oxidoreductase | 9-cis-Retinal + H2O + NAD+ <=> 9-cis-retinoate + 2 H+ + NADH | cytosol | - | HMPREF9550_RS18950 | -

Genes: WP_000086716.1, HMPREF9550_RS04440, HMPREF9550_RS18950, WP_024198738.1, HMPREF9550_RS19520, HMPREF9550_RS19920, WP_000645220.1, HMPREF9550_RS17990, WP_001301151.1, HMPREF9550_RS11785, WP_001216325.1